tmpcompute (MatheusAmorim7/PhysiCellHepatocito): Pyrimidine catabolism
Organism: an organism or community that the file does not name
9 reactions.
The model file names no subsystems; reactions are grouped by the subsystem or pathway that their identifiers have in BiGG, VMH, KEGG or MetaCyc, so a group may be only a fragment of its pathway.

reaction | equation | compartment | EC | gene rule | PMID
r0149: CTP diphosphohydrolase Pyrimidine metabolism EC:3.6.1.5 | H2O(s) + CTP(s) <=> CDP(s) + Pi(s) | ext | 3.6.1.15, 3.6.1.5 | - | -
r0139: CDP diphosphohydrolase Pyrimidine metabolism EC:3.6.1.5 | CDP(s) + H2O(s) <=> CMP(s) + Pi(s) | ext | 3.6.1.5, 3.6.1.6 | - | -
r0494: DTDP diphosphohydrolase Pyrimidine metabolism EC:3.6.1.5 | dTDP(s) + H2O(s) <=> dTMP(s) + Pi(s) | ext | 3.6.1, 3.6.1.5 | - | -
r0497: DTTP nucleotidohydrolase Pyrimidine metabolism EC:3.6.1.39 | dTTP(s) + H2O(s) <=> dTDP(s) + Pi(s) | ext | 3.6.1.39, 3.6.1.5 | - | -
r0166: Uridine triphosphate pyrophosphohydrolase Pyrimidine metabolism EC:3.6.1.19 | UTP(s) + H2O(s) <=> PPi(s) + UMP(s) | ext | 3.6.1.8, 3.6.1.9 | - | -
r0410: 2-Deoxyguanosine 5-triphosphate pyrophosphohydrolase Purine metabolism EC:3.6.1.19 | dGTP(s) + H2O(s) <=> dGMP(s) + PPi(s) | ext | 3.6.1.-, 3.6.1.19, 3.6.1.9 | - | -
r0236 | 5,6-Dihydrouracil(c) + NAD+(c) <=> Uracil(c) + NADH(c) | cyto | - | - | -
r0330: 5,6-Dihydrothymine:NAD+ oxidoreductase Pyrimidine metabolism EC:1.3.1.1 | Dihydrothymine(c) + NAD+(c) <=> Thymine(c) + NADH(c) | cyto | 1.3.1.1 | - | -
r0377 | ATP(c) + Deoxycytidine(c) <=> ADP(c) + dCMP(c) | cyto | - | - | -